One subsystem of GintestinalisAssemblageEP15 (maureencarey/paradigm), a genome-scale metabolic model of an organism or community that the file does not name: 24 reactions and 19 genes.
The model file names no subsystems; reactions are grouped by the subsystem or pathway that their identifiers have in BiGG, VMH, KEGG or MetaCyc, so a group may be only a fragment of its pathway.

1. Glycogen phosphorylase
   Glycogen C6H10O5 + Phosphate => D-Glucose 1-phosphate  (cytosol)
   Genes: GLP15_2458-t26_1-p1
   MetaNetX MNXR100214

2. Phosphoglucomutase, EC 5.4.2.2, 5.4.2.5
   D-Glucose 1-phosphate => Alpha-D-glucose 6 phosphate  (cytosol)
   Genes: GLP15_4818-t26_1-p1
   Rhea 23536, 23538; KEGG R00959; MetaNetX MNXR102528

3. Glucose-6-phosphate isomerase, EC 5.1.3.15, 5.3.1.9
   Alpha-D-glucose 6 phosphate => Beta D glucose 6 phosphate  (cytosol)
   Genes: GLP15_4116-t26_1-p1
   Rhea 16251, 16252; KEGG R02739; MetaNetX MNXR99911

4. Glucose 6 phosphate isomerase, EC 5.3.1.9
   Beta D glucose 6 phosphate => D-Fructose 6-phosphate  (cytosol)
   Genes: GLP15_4116-t26_1-p1
   KEGG R03321; MetaNetX MNXR99910

5. Phosphofructokinase, EC 2.7.1.11
   ATP + D-Fructose 6-phosphate => ADP + D-Fructose 1,6-bisphosphate + H+  (cytosol)
   Genes: GLP15_5089-t26_1-p1
   Rhea 16111, 16112; MetaNetX MNXR102507

6. Fructose-bisphosphate aldolase, EC 4.1.2.13
   D-Fructose 1,6-bisphosphate => Dihydroxyacetone phosphate + Glyceraldehyde 3-phosphate  (cytosol)
   Genes: GLP15_2077-t26_1-p1
   Rhea 14731, 14729; KEGG R01068; MetaNetX MNXR99459

7. Triose-phosphate isomerase, EC 5.3.1.1
   Dihydroxyacetone phosphate => Glyceraldehyde 3-phosphate  (cytosol)
   Genes: GLP15_1654-t26_1-p1 or GLP15_4986-t26_1-p1
   Rhea 18586, 18588; KEGG R01015; MetaNetX MNXR104918

8. Glyceraldehyde-3-phosphate dehydrogenase, EC 1.2.1.12, 1.2.1.59
   Glyceraldehyde 3-phosphate + NAD+ + Phosphate => 3-Phospho-D-glyceroyl phosphate + H+ + NADH  (cytosol)
   Genes: GLP15_1710-t26_1-p1 or GLP15_3743-t26_1-p1
   Rhea 10301, 10302; KEGG R01061; MetaNetX MNXR100040

9. Diphosphoglyceromutase, EC 5.4.2.4
   3-Phospho-D-glyceroyl phosphate => 2 3 Disphospho D glycerate + H+  (cytosol)
   Genes: GLP15_1426-t26_1-p1
   MetaNetX MNXR97765

10. Glucose-6-phosphate isomerase (g6p-B), EC 5.3.1.9
   Beta D glucose 6 phosphate => Beta-D-Fructose 6-phosphate  (cytosol)
   Genes: GLP15_4116-t26_1-p1
   KEGG R03321; MetaNetX MNXR99910

11. Glucose-6-phosphate isomerase (g6p-A), EC 5.3.1.9
   Alpha-D-glucose 6 phosphate => Beta-D-Fructose 6-phosphate  (cytosol)
   Genes: GLP15_4116-t26_1-p1
   KEGG R02740; MetaNetX MNXR102536

12. Enolase, EC 4.2.1.11
   D-Glycerate 2-phosphate => H2O + Phosphoenolpyruvate  (cytosol)
   Genes: GLP15_3306-t26_1-p1
   Rhea 10167, 10164; KEGG R00658; MetaNetX MNXR97932

13. Pyruvate kinase, EC 2.7.1.40
   ADP + H+ + Phosphoenolpyruvate => ATP + Pyruvate  (cytosol)
   Genes: GLP15_1129-t26_1-p1 or GLP15_4683-t26_1-p1
   Rhea 18160, 18157; KEGG R00200; MetaNetX MNXR103371

14. Pyruvate dehydrogenase, EC 1.2.4.1, 1.8.1.4, 1.2.1.51, 2.3.1.12
   CoA + NAD+ + Pyruvate => Acetyl-CoA + CO2 + NADH  (cytosol)
   Genes: GLP15_3050-t26_1-p1
   Rhea 28042, 28044; KEGG R00209; MetaNetX MNXR102425

15. Hexokinase (D-glucose:ATP), EC 2.7.1.2, 2.7.1.1
   ATP + D-Glucose => ADP + D-Glucose 6-phosphate + H+  (cytosol)
   Genes: GLP15_1428-t26_1-p1
   Rhea 17827, 17826; KEGG R00299; MetaNetX MNXR100612

16. Glucose-6-phosphate isomerase, EC 5.3.1.9
   D-Glucose 6-phosphate => D-Fructose 6-phosphate  (cytosol)
   Genes: GLP15_4116-t26_1-p1
   MetaNetX MNXR102535

17. Phosphoglycerate mutase, EC 5.4.2.11, 5.4.2.12, 5.4.2.1
   D-Glycerate 2-phosphate => 3-Phospho-D-glycerate  (cytosol)
   Genes: GLP15_1426-t26_1-p1 or GLP15_501-t26_1-p1
   Rhea 15904, 15903; KEGG R01518; MetaNetX MNXR102547

18. Phosphoglycerate kinase, EC 2.7.2.3
   3-Phospho-D-glycerate + ATP => 3-Phospho-D-glyceroyl phosphate + ADP  (cytosol)
   Genes: GLP15_1654-t26_1-p1
   Rhea 14804, 14801; KEGG R01512; MetaNetX MNXR102538

19. Alcohol dehydrogenase (ethanol, NADP), EC 1.1.1.71, 1.1.1.2
   Ethanol + NADP+ => Acetaldehyde + H+ + NADPH  (cytosol)
   Genes: GLP15_1649-t26_1-p1
   KEGG R00746; MetaNetX MNXR95726

20. Glucokinase, EC 2.7.1.2
   ATP + D-Glucose => ADP + Beta D glucose 6 phosphate + H+  (cytosol)
   Genes: GLP15_1428-t26_1-p1
   MetaNetX MNXR100283

21. Phosphoenolpyruvate carboxykinase (GTP), EC 4.1.1.32
   GTP + Oxaloacetate => CO2 + GDP + Phosphoenolpyruvate  (cytosol)
   Genes: GLP15_1281-t26_1-p1
   Rhea 10391, 10389; KEGG R00431; MetaNetX MNXR102487

22. 1,4-alpha-glucan branching enzyme (glycogen -> bglycogen), EC 2.4.1.18
   Glycogen C6H10O5 => Branching glycogen  (cytosol)
   Genes: GLP15_3190-t26_1-p1
   MetaNetX MNXR100155

23. Glycogen phosphorylase, EC 2.4.1.1
   Branching glycogen + Phosphate => D-Glucose 1-phosphate  (cytosol)
   Genes: GLP15_2458-t26_1-p1
   MetaNetX MNXR100215

24. Glycine-cleavage complex, EC 1.8.1.4
   Dihydrolipolprotein + NAD+ => H+ + Lipoylprotein + NADH  (cytosol)
   Genes: GLP15_3050-t26_1-p1
   KEGG R03815; MetaNetX MNXR100069

Subsystem: Glycolysis / Gluconeogenesis